# Triacylglycerol metabolism TG(12:0/18:0/24:0) (PW007833)

Organism: Saccharomyces cerevisiae S288C
Source: YMDB

## Reactions of these enzymes among the pathway's metabolites
1. DG(12:0/24:0/0:0) + Cytidine triphosphate => PA(12:0/18:0) + Hydrogen Ion + CDP; enzyme: CTP-dependent diacylglycerol kinase 1 (DGK1)
2. PA(12:0/18:0) + Water => DG(12:0/24:0/0:0) + Phosphate; enzyme: Phosphatidic acid phosphohydrolase 1 (PAH1)
3. DG(12:0/24:0/0:0) + water => hydron + Palmitic acid + MG(18:0/0:0/0:0); enzyme: Lipase 3 (TGL3)
4. MG(18:0/0:0/0:0) + water => Palmitic acid + hydron + Glycerol; enzyme: Monoglyceride lipase (YJU3)

## Proteins
Diacylglycerol O-acyltransferase 1 (DGA1, YOR245C, Q08650); Probable 1-acyl-sn-glycerol-3-phosphate acyltransferase (SLC1, YDL052C, P33333); Glycerol-3-phosphate O-acyltransferase 1 (GPT1, YBL011W, P32784); Glycerol-3-phosphate O-acyltransferase 2 (GPT2, YKR067W, P36148); Lysophospholipid acyltransferase (ALE1, YOR175C, Q08548); CTP-dependent diacylglycerol kinase 1 (DGK1, YOR311C, Q12382); Sterol esterase TGL1 (TGL1, YKL140W, P34163); Lipase 2 (TGL2, YDR058C, P54857); Lipase 3 (TGL3, YMR313C, P40308); Lipase 5 (TGL5, YOR081C, Q12043); Lipase 4 (TGL4, YKR089C, P36165); Monoglyceride lipase (YJU3, YKL094W, P28321); Phosphatidic acid phosphohydrolase 1 (PAH1, YMR165C, P32567); Lysophosphatidic acid:oleoyl-CoA acyltransferase 1 (LOA1, YPR139C, Q06508)

## Metabolites
Coenzyme A; CDP; Palmitic acid; Glycerol 3-phosphate; Cytidine triphosphate; Glycerol; cerotic acid; hydron; water; phosphate; PA(16:0/16:1(9Z)); DG(12:0/24:0/0:0); LPA(12:0/0:0); MG(18:0/0:0/0:0); PA(12:0/18:0); TG(12:0/18:0/24:0)